Metabolic pathways - Caballeronia insecticola (part 8 of 11)
KEGG pathway buo01100
Organism: Caballeronia insecticola (Prokaryotes > Bacteria > Betaproteobacteria > Caballeronia)
Derived from the reference map by orthology, which does not show that the pathway is active here.

Further reactions:
* Glycine <=> L-Threonine. L-Threonine <=> Glycine + Acetaldehyde (R00751, EC 4.1.2.48). Catalysed by threonine aldolase: BRPE64_ACDS12360, BRPE64_ACDS18950.
* L-Threonine <=> L-2-Amino-3-oxobutanoic acid. L-Threonine + NAD+ <=> L-2-Amino-3-oxobutanoic acid + NADH + H+ (R01465, EC 1.1.1.103). Catalysed by threonine 3-dehydrogenase: tdh (BRPE64_BCDS00110).
* D-Threonine <=> Glycine. D-Threonine <=> Glycine + Acetaldehyde (R08195, EC 4.1.2.42). Catalysed by D-threonine aldolase: BRPE64_DCDS04080.
* alpha-Aminopropiononitrile <=> Alanine. alpha-Aminopropiononitrile + 2 H2O <=> Alanine + Ammonia (R03542, EC 3.5.5.1). Catalysed by nitrilase: BRPE64_DCDS10080, BRPE64_DCDS11260.
* gamma-Amino-gamma-cyanobutanoate <=> Glutamate. gamma-Amino-gamma-cyanobutanoate + 2 H2O <=> Glutamate + Ammonia (R01887, EC 3.5.5.1). Catalysed by nitrilase: BRPE64_DCDS10080, BRPE64_DCDS11260.
* L-Aspartate <=> D-Aspartate (R00491, EC 5.1.1.13). Catalysed by aspartate racemase: BRPE64_CCDS07680.
* Pyruvate <=> (S)-Lactate. (S)-Lactate + 2 Ferricytochrome c <=> Pyruvate + 2 Ferrocytochrome c + 2 H+ (R00196, EC 1.1.2.3). Catalysed by L-lactate dehydrogenase (cytochrome): lldD (BRPE64_CCDS06780).
* Acetate <=> Acetyl adenylate. ATP + Acetate <=> Diphosphate + Acetyl adenylate (R00316, EC 6.2.1.1). Catalysed by acetyl-CoA synthetase: BRPE64_ACDS10530, BRPE64_BCDS02730, BRPE64_DCDS01300.
* Acetyl adenylate <=> Acetyl-CoA. Acetyl adenylate + CoA <=> AMP + Acetyl-CoA (R00236, EC 6.2.1.1). Catalysed by acetyl-CoA synthetase: BRPE64_ACDS10530, BRPE64_BCDS02730, BRPE64_DCDS01300.
* Acetaldehyde <=> Acetate. Acetaldehyde + NAD+ + H2O <=> Acetate + NADH + H+ (R00710, EC 1.2.1.3). Catalysed by aldehyde dehydrogenase (NAD+): BRPE64_ACDS21080, BRPE64_BCDS02370, BRPE64_BCDS07470, BRPE64_CCDS00220, BRPE64_CCDS06450, BRPE64_CCDS07480, BRPE64_DCDS05660, BRPE64_DCDS06590.
* Acetaldehyde <=> Acetate. Acetaldehyde + NADP+ + H2O <=> Acetate + NADPH + H+ (R00711, EC 1.2.1.-). Catalysed by aldehyde dehydrogenase: BRPE64_DCDS02550.
* Phosphonoacetate <=> Acetate. Phosphonoacetate + H2O <=> Acetate + Orthophosphate (R00318, EC 3.11.1.2). Catalysed by phosphonoacetate hydrolase: BRPE64_CCDS06620.
* Methylphosphonate <=> alpha-D-Ribose 1-methylphosphonate 5-triphosphate. ATP + Methylphosphonate <=> alpha-D-Ribose 1-methylphosphonate 5-triphosphate + Adenine (R10185, EC 2.7.8.37). Catalysed by alpha-D-ribose 1-methylphosphonate 5-triphosphate synthase subunit PhnL: phnL (BRPE64_BCDS02030); alpha-D-ribose 1-methylphosphonate 5-triphosphate synthase subunit PhnI: phnI (BRPE64_BCDS02000); alpha-D-ribose 1-methylphosphonate 5-triphosphate synthase subunit PhnH: phnH (BRPE64_BCDS01990); alpha-D-ribose 1-methylphosphonate 5-triphosphate synthase subunit PhnG: phnG (BRPE64_BCDS01980).
* alpha-D-Ribose 1-methylphosphonate 5-triphosphate <=> alpha-D-Ribose 1-methylphosphonate 5-phosphate. alpha-D-Ribose 1-methylphosphonate 5-triphosphate + H2O <=> alpha-D-Ribose 1-methylphosphonate 5-phosphate + Diphosphate (R10186, EC 3.6.1.63). Catalysed by alpha-D-ribose 1-methylphosphonate 5-triphosphate diphosphatase: phnM (BRPE64_BCDS02040).
* alpha-D-Ribose 1-methylphosphonate 5-phosphate <=> alpha-D-Ribose 1,2-cyclic phosphate 5-phosphate. alpha-D-Ribose 1-methylphosphonate 5-phosphate + S-Adenosyl-L-methionine + Reduced acceptor <=> alpha-D-Ribose 1,2-cyclic phosphate 5-phosphate + Methane + L-Methionine + 5'-Deoxyadenosine + Acceptor (R10204, EC 4.7.1.1). Catalysed by alpha-D-ribose 1-methylphosphonate 5-phosphate C-P lyase: phnJ (BRPE64_BCDS02010).
* D-Ribose 1,5-bisphosphate <=> 5-Phospho-alpha-D-ribose 1-diphosphate. D-Ribose 1,5-bisphosphate + ATP <=> 5-Phospho-alpha-D-ribose 1-diphosphate + ADP (R06836, EC 2.7.4.23). Catalysed by ribose 1,5-bisphosphokinase: phnN (BRPE64_BCDS01950).
* Methylglyoxal <=> Pyruvate. Methylglyoxal + NAD+ + H2O <=> Pyruvate + NADH + H+ (R00203, EC 1.2.1.22). Catalysed by lactaldehyde dehydrogenase / glycolaldehyde dehydrogenase: aldA.
* Pyruvate <=> (R)-Lactate. (R)-Lactate + 2 Ferricytochrome c <=> Pyruvate + 2 Ferrocytochrome c + 2 H+ (R00197, EC 1.1.2.4). Catalysed by D-lactate dehydrogenase (cytochrome): BRPE64_ACDS03870.
* Acetyl phosphate <=> Acetate. Acetyl phosphate + H2O <=> Acetate + Orthophosphate (R00317, EC 3.6.1.7). Catalysed by acylphosphatase: BRPE64_BCDS01030.
* Pyruvate <=> Acetyl-CoA. Pyruvate + CoA + NAD+ <=> Acetyl-CoA + CO2 + NADH + H+ (R00209, EC 1.2.1.104). Catalysed by pyruvate dehydrogenase E1 component: aceE (BRPE64_ACDS10210), aceE (BRPE64_BCDS09720); dihydrolipoyl dehydrogenase: BRPE64_ACDS10230, BRPE64_ACDS16640, BRPE64_BCDS01880, BRPE64_BCDS06060, BRPE64_DCDS12120, BRPE64_ECDS00190; pyruvate dehydrogenase E2 component (dihydrolipoyllysine-residue acetyltransferase): aceF (BRPE64_ACDS10220), BRPE64_DCDS00160, BRPE64_ECDS00180.
* Pyruvate <=> (R)-Lactate. (R)-Lactate + NAD+ <=> Pyruvate + NADH + H+ (R00704, EC 1.1.1.28). Catalysed by D-lactate dehydrogenase: BRPE64_DCDS09940.
* Pyruvate <=> L-Cysteine. L-Cysteine + H2O <=> Hydrogen sulfide + Pyruvate + Ammonia (R00782, EC 4.4.1.13). Catalysed by cysteine-S-conjugate beta-lyase: metC.
* L-Cystine <=> Thiocysteine. L-Cystine + H2O <=> Pyruvate + Ammonia + Thiocysteine (R02408, EC 4.4.1.13). Catalysed by cysteine-S-conjugate beta-lyase: metC.
* Pyruvate <=> D-Alanine. D-Alanine + 2-Oxoglutarate <=> Pyruvate + D-Glutamate (R01148, EC 2.6.1.21). Catalysed by D-alanine transaminase: BRPE64_ACDS01720.
* D-Alanine <=> D-Alanyl-D-alanine. ATP + 2 D-Alanine <=> ADP + Orthophosphate + D-Alanyl-D-alanine (R01150, EC 6.3.2.4). Catalysed by D-alanine-D-alanine ligase: BRPE64_ACDS24150.
* Pyruvate <=> D-Alanine. D-Amino acid + Pyruvate <=> 2-Oxo acid + D-Alanine (R01344, EC 2.6.1.21). Catalysed by D-alanine transaminase: BRPE64_ACDS01720.
* Pyruvate <=> Mercaptopyruvate. Mercaptopyruvate + Thioredoxin <=> Hydrogen sulfide + Pyruvate + Thioredoxin disulfide (R03105, EC 2.8.1.2). Catalysed by thiosulfate/3-mercaptopyruvate sulfurtransferase: sseA (BRPE64_BCDS12170).
* Pyruvate <=> Acetate. Pyruvate + Ubiquinone + H2O <=> Acetate + Ubiquinol + CO2 (R03145, EC 1.2.5.1). Catalysed by pyruvate dehydrogenase (quinone): BRPE64_CCDS03420, BRPE64_DCDS05360.
* 3-Sulfino-L-alanine <=> Sulfur dioxide. 3-Sulfino-L-alanine <=> L-Alanine + Sulfur dioxide (R00863, EC 4.1.1.12). Catalysed by aspartate 4-decarboxylase: BRPE64_BCDS03460.
* L-Cysteine + [Enzyme]-cysteine <=> [Enzyme]-S-sulfanylcysteine. [Enzyme]-cysteine + L-Cysteine <=> [Enzyme]-S-sulfanylcysteine + L-Alanine (R07460, EC 2.8.1.7). Catalysed by cysteine desulfurase: iscS (BRPE64_ACDS17040).
* Sulfoacetaldehyde <=> Acetyl phosphate. Sulfoacetaldehyde + Orthophosphate <=> Acetyl phosphate + Sulfite (R05651, EC 2.3.3.15). Catalysed by sulfoacetaldehyde acetyltransferase: BRPE64_CCDS00690.
* Taurine <=> Sulfoacetaldehyde. Taurine + H2O + 2 Ferricytochrome c <=> Sulfoacetaldehyde + Ammonia + 2 Ferrocytochrome c + 2 H+ (R01685, EC 1.4.2.-). Catalysed by taurine dehydrogenase small subunit: BRPE64_CCDS00790; taurine dehydrogenase large subunit: BRPE64_CCDS00780.
* Phosphoenolpyruvate <=> Pyruvate. Nucleoside triphosphate + Pyruvate <=> NDP + Phosphoenolpyruvate (R02320, EC 2.7.1.40). Catalysed by pyruvate kinase: BRPE64_ACDS04920, BRPE64_DCDS10030.
* Oxaloacetate <=> L-Aspartate. L-Aspartate + H2O + Oxygen <=> Oxaloacetate + Ammonia + Hydrogen peroxide (R00357, EC 1.4.3.16). Catalysed by L-aspartate oxidase: nadB.
* Glyoxylate <=> Glycolate. Glycolate + NAD+ <=> Glyoxylate + NADH + H+ (R00717, EC 1.1.1.29). Catalysed by glycerate dehydrogenase: BRPE64_CCDS04510.
* 2-Oxoglutarate <=> Succinyl-CoA. 2-Oxoglutarate + CoA + NAD+ <=> Succinyl-CoA + CO2 + NADH + H+ (R08549, EC 1.2.1.105). Catalysed by 2-oxoglutarate dehydrogenase E1 component: sucA; dihydrolipoyl dehydrogenase: BRPE64_ACDS10230, BRPE64_ACDS16640, BRPE64_BCDS01880, BRPE64_BCDS06060, BRPE64_DCDS12120, BRPE64_ECDS00190; 2-oxoglutarate dehydrogenase E2 component (dihydrolipoamide succinyltransferase): sucB.
* trans,trans-Farnesyl diphosphate <=> Squalene. 2 trans,trans-Farnesyl diphosphate + NADPH + H+ <=> Squalene + 2 Diphosphate + NADP+ (R06223, EC 2.5.1.21). Catalysed by farnesyl-diphosphate farnesyltransferase: BRPE64_DCDS10660.
* 4-Hydroxybutanoic acid <=> Succinate semialdehyde. 4-Hydroxybutanoic acid + NAD+ <=> Succinate semialdehyde + NADH + H+ (R01644, EC 1.1.1.61). Catalysed by 4-hydroxybutyrate dehydrogenase: BRPE64_DCDS02300, BRPE64_DCDS08060.
* 2-Methylpropanoyl-CoA <=> 2-Methylprop-2-enoyl-CoA. 2-Methylpropanoyl-CoA + Acceptor <=> 2-Methylprop-2-enoyl-CoA + Reduced acceptor (R02661, EC 1.3.8.7). Catalysed by acyl-CoA dehydrogenase: BRPE64_ACDS17310, BRPE64_BCDS04500, BRPE64_DCDS06780, BRPE64_DCDS07780.
* 2-Methylprop-2-enoyl-CoA <=> (S)-3-Hydroxyisobutyryl-CoA. 2-Methylprop-2-enoyl-CoA + H2O <=> (S)-3-Hydroxyisobutyryl-CoA (R04224, EC 4.2.1.17). Catalysed by enoyl-CoA hydratase: paaF.
* (S)-3-Hydroxyisobutyrate <=> (S)-Methylmalonate semialdehyde. (S)-3-Hydroxyisobutyrate + NAD+ <=> (S)-Methylmalonate semialdehyde + NADH + H+ (R05066, EC 1.1.1.31). Catalysed by 3-hydroxyisobutyrate dehydrogenase: BRPE64_BCDS06040, BRPE64_BCDS07480, BRPE64_CCDS04520.
* (S)-Methylmalonate semialdehyde <=> Propanoyl-CoA. (S)-Methylmalonate semialdehyde + CoA + NAD+ <=> Propanoyl-CoA + CO2 + NADH + H+ (R00935, EC 1.2.1.27). Catalysed by malonate-semialdehyde dehydrogenase (acetylating) / methylmalonate-semialdehyde dehydrogenase: BRPE64_BCDS06030, BRPE64_DCDS10570.
* (S)-Methylmalonate semialdehyde <=> Methylmalonate. (S)-Methylmalonate semialdehyde + NAD+ + H2O <=> Methylmalonate + NADH + H+ (R03869, EC 1.2.1.3). Catalysed by aldehyde dehydrogenase (NAD+): BRPE64_ACDS21080, BRPE64_BCDS02370, BRPE64_BCDS07470, BRPE64_CCDS00220, BRPE64_CCDS06450, BRPE64_CCDS07480, BRPE64_DCDS05660, BRPE64_DCDS06590.
* (S)-Methylmalonate semialdehyde <=> L-3-Aminoisobutanoate. L-Alanine + (S)-Methylmalonate semialdehyde <=> Pyruvate + L-3-Aminoisobutanoate (R04187, EC 2.6.1.18). Catalysed by beta-alanine--pyruvate transaminase: BRPE64_BCDS04320.
* Phosphatidylcholine <=> Phosphatidate. Phosphatidylcholine + H2O <=> Phosphatidate + Choline (R01310, EC 3.1.4.4). Catalysed by phospholipase D1/2: BRPE64_BCDS11410.
* D-Phenylalanine <=> Phenylpyruvate. D-Phenylalanine + H2O + Quinone <=> Phenylpyruvate + Ammonia + Hydroquinone (R01374, EC 1.4.5.1). Catalysed by D-amino-acid dehydrogenase: BRPE64_ACDS20470.
* Phenylpyruvate <=> 2-Hydroxyphenylacetate. Phenylpyruvate + Oxygen <=> 2-Hydroxyphenylacetate + CO2 (R01372, EC 1.13.11.27). Catalysed by 4-hydroxyphenylpyruvate dioxygenase: BRPE64_ACDS26160, BRPE64_BCDS08050.
* D-Phenylalanine <=> Phenylpyruvate. D-Phenylalanine + 2-Oxoglutarate <=> Phenylpyruvate + D-Glutamate (R01582, EC 2.6.1.21). Catalysed by D-alanine transaminase: BRPE64_ACDS01720.
* 2-Phenylacetamide <=> Phenylacetic acid. 2-Phenylacetamide + H2O <=> Phenylacetic acid + Ammonia (R02540, EC 3.5.1.4). Catalysed by amidase: BRPE64_CCDS07440, BRPE64_DCDS03760, BRPE64_ECDS01550.
* Phenylacetic acid <=> Phenylacetaldehyde. Phenylacetaldehyde + NAD+ + H2O <=> Phenylacetic acid + NADH + H+ (R02536, EC 1.2.1.39). Catalysed by phenylacetaldehyde dehydrogenase: BRPE64_BCDS07530.
* Benzene-1,2,4-triol <=> 2-Maleylacetate. Benzene-1,2,4-triol + Oxygen <=> 2-Maleylacetate (R03891, EC 1.13.11.37). Catalysed by hydroxyquinol 1,2-dioxygenase: BRPE64_CCDS00240.
* Benzene-1,2,4-triol <=> 3-Hydroxy-cis,cis-muconate. Benzene-1,2,4-triol + Oxygen <=> 3-Hydroxy-cis,cis-muconate (R04061, EC 1.13.11.37). Catalysed by hydroxyquinol 1,2-dioxygenase: BRPE64_CCDS00240.
* 3-Fumarylpyruvate <=> Fumarate + Pyruvate. 3-Fumarylpyruvate + H2O <=> Fumarate + Pyruvate (R01085, EC 3.7.1.20). Catalysed by fumarylpyruvate hydrolase: BRPE64_ACDS02320.
* L-Phenylalanine <=> 2-Phenylacetamide. L-Phenylalanine + Oxygen <=> 2-Phenylacetamide + CO2 (R00698, EC 1.11.1.21). Catalysed by catalase-peroxidase: katG (BRPE64_DCDS01200).
* 4-Hydroxyphenylacetaldehyde <=> 4-Hydroxyphenylacetate. 4-Hydroxyphenylacetaldehyde + NAD+ + H2O <=> 4-Hydroxyphenylacetate + NADH + H+ (R02695, EC 1.2.1.39). Catalysed by phenylacetaldehyde dehydrogenase: BRPE64_BCDS07530.
* 4-Hydroxyphenylacetate <=> 3,4-Dihydroxyphenylacetate. 4-Hydroxyphenylacetate + Oxygen + NADH + H+ <=> 3,4-Dihydroxyphenylacetate + NAD+ + H2O (R02698, EC 1.14.14.9). Catalysed by flavin reductase (NADH): BRPE64_BCDS07610.
* Ferulate <=> Feruloyl-CoA. Ferulate + CoA + ATP <=> Feruloyl-CoA + Products of ATP breakdown (R05744, EC 6.2.1.34). Catalysed by trans-feruloyl-CoA synthase: BRPE64_DCDS06660.
* 4-Coumaryl alcohol <=> p-Hydroxyphenyl lignin (R04007, EC 1.11.1.21). Catalysed by catalase-peroxidase: katG.
* Coniferyl alcohol <=> Guaiacyl lignin (R02596, EC 1.11.1.21). Catalysed by catalase-peroxidase: katG.
* Sinapyl alcohol <=> Syringyl lignin (R03919, EC 1.11.1.21). Catalysed by catalase-peroxidase: katG.
* Itaconate <=> Itaconyl-CoA. ATP + Itaconate + CoA <=> ADP + Orthophosphate + Itaconyl-CoA (R02404, EC 6.2.1.5). Catalysed by succinyl-CoA synthetase alpha subunit: BRPE64_ACDS04750, BRPE64_BCDS02470; succinyl-CoA synthetase beta subunit: BRPE64_ACDS04740, BRPE64_BCDS02480.
* Glycerone phosphate <=> Methylglyoxal. Glycerone phosphate <=> Methylglyoxal + Orthophosphate (R01016, EC 4.2.3.3). Catalysed by methylglyoxal synthase: mgsA (BRPE64_ACDS09420).
* 2-Deoxy-5-keto-D-gluconic acid 6-phosphate <=> 2-Deoxy-5-keto-D-gluconic acid. 2-Deoxy-5-keto-D-gluconic acid + ATP <=> 2-Deoxy-5-keto-D-gluconic acid 6-phosphate + ADP (R05661, EC 2.7.1.92). Catalysed by 5-dehydro-2-deoxygluconokinase: BRPE64_ACDS18850.
* D-Ribulose 5-phosphate <=> D-Ribulose. ATP + D-Ribulose <=> ADP + D-Ribulose 5-phosphate (R01526, EC 2.7.1.47). Catalysed by D-ribulokinase: BRPE64_CCDS03620.
* D-Ribulose <=> Ribitol. Ribitol + NAD+ <=> D-Ribulose + NADH + H+ (R01895, EC 1.1.1.56). Catalysed by ribitol 2-dehydrogenase: BRPE64_CCDS03630.
* GTP <=> Guanosine 3'-diphosphate 5'-triphosphate. ATP + GTP <=> AMP + Guanosine 3'-diphosphate 5'-triphosphate (R00429, EC 2.7.6.5). Catalysed by GTP pyrophosphokinase: relA (BRPE64_ACDS11180); GTP diphosphokinase / guanosine-3',5'-bis(diphosphate) 3'-diphosphatase: spoT (BRPE64_ACDS07560).
* Guanosine 3'-diphosphate 5'-triphosphate <=> Guanosine 3',5'-bis(diphosphate). Guanosine 3'-diphosphate 5'-triphosphate + H2O <=> Guanosine 3',5'-bis(diphosphate) + Orthophosphate (R03409, EC 3.6.1.11, 3.6.1.40). Catalysed by exopolyphosphatase / guanosine-5'-triphosphate,3'-diphosphate pyrophosphatase: ppx (BRPE64_ACDS19210).
* Guanosine 3',5'-bis(diphosphate) <=> GDP. Guanosine 3',5'-bis(diphosphate) + H2O <=> GDP + Diphosphate (R00336, EC 3.1.7.2). Catalysed by GTP diphosphokinase / guanosine-3',5'-bis(diphosphate) 3'-diphosphatase: spoT.
* GDP <=> GTP. GTP + Pyruvate <=> GDP + Phosphoenolpyruvate (R00430, EC 2.7.1.40). Catalysed by pyruvate kinase: BRPE64_ACDS04920, BRPE64_DCDS10030.
* GTP <=> 3',5'-Cyclic GMP. GTP <=> 3',5'-Cyclic GMP + Diphosphate (R00434, EC 4.6.1.1). Catalysed by adenylate cyclase: BRPE64_ACDS14530, BRPE64_CCDS02550.
* Guanine <=> GMP. GMP + Diphosphate <=> Guanine + 5-Phospho-alpha-D-ribose 1-diphosphate (R01229, EC 2.4.2.8). Catalysed by hypoxanthine phosphoribosyltransferase: BRPE64_ACDS23880.
* Xanthine <=> Xanthosine 5'-phosphate. Xanthosine 5'-phosphate + Diphosphate <=> Xanthine + 5-Phospho-alpha-D-ribose 1-diphosphate (R02142, EC 2.4.2.8). Catalysed by hypoxanthine phosphoribosyltransferase: BRPE64_ACDS23880.
* Xanthosine 5'-phosphate <=> Xanthosine. Xanthosine 5'-phosphate + H2O <=> Xanthosine + Orthophosphate (R02719, EC 3.1.3.5). Catalysed by 5'-nucleotidase: BRPE64_ACDS02880; 5'/3'-nucleotidase: BRPE64_ACDS15980, BRPE64_ACDS16600.
* Xanthosine <=> Xanthine. Xanthosine + Orthophosphate <=> Xanthine + alpha-D-Ribose 1-phosphate (R02297, EC 2.4.2.1). Catalysed by purine/pyrimidine-nucleoside phosphorylase: BRPE64_CCDS08270.
* dGTP <=> dGMP. dGTP + H2O <=> dGMP + Diphosphate (R01855, EC 3.6.1.-). Catalysed by XTP/dITP diphosphohydrolase: BRPE64_ACDS07500.
* dGTP <=> Deoxyguanosine. dGTP + H2O <=> Deoxyguanosine + Triphosphate (R01856, EC 3.1.5.1). Catalysed by dGTPase: dgt (BRPE64_ACDS25360).
* Deoxyguanosine <=> dGMP. dGMP + H2O <=> Deoxyguanosine + Orthophosphate (R01968, EC 3.1.3.5). Catalysed by 5'-nucleotidase: BRPE64_ACDS02880; 5'/3'-nucleotidase: BRPE64_ACDS15980, BRPE64_ACDS16600.
* Dihydrofolate <=> Folate. Dihydrofolate + NAD+ <=> Folate + NADH + H+ (R02235, EC 1.5.1.3). Catalysed by dihydrofolate reductase: folA.
* Folate <=> Tetrahydrofolate. Tetrahydrofolate + 2 NAD+ <=> Folate + 2 NADH + 2 H+ (R00937, EC 1.5.1.3). Catalysed by dihydrofolate reductase: folA.
* Tetrahydrofolate <=> 10-Formyltetrahydrofolate. 10-Formyltetrahydrofolate + H2O <=> Formate + Tetrahydrofolate (R00944, EC 3.5.1.10). Catalysed by formyltetrahydrofolate deformylase: purU (BRPE64_ACDS02640), BRPE64_BCDS13700.
* Folinic acid <=> 5,10-Methenyltetrahydrofolate. ATP + Folinic acid + H+ <=> ADP + Orthophosphate + 5,10-Methenyltetrahydrofolate (R02301, EC 6.3.3.2). Catalysed by 5-formyltetrahydrofolate cyclo-ligase: BRPE64_ACDS26660.
* Tetrahydrofolate <=> 10-Formyltetrahydrofolate. L-Methionyl-tRNA + 10-Formyltetrahydrofolate <=> Tetrahydrofolate + N-Formylmethionyl-tRNA (R03940, EC 2.1.2.9). Catalysed by methionyl-tRNA formyltransferase: fmt (BRPE64_ACDS00270), BRPE64_ACDS13200.
* Tetrahydrofolate <=> 5,10-Methenyltetrahydrofolate. 5'-Phosphoribosylglycinamide + 5,10-Methenyltetrahydrofolate + H2O <=> 5'-Phosphoribosyl-N-formylglycinamide + Tetrahydrofolate (R04326, EC 2.1.2.2). Catalysed by phosphoribosylglycinamide formyltransferase 1: purN.
* Folate <=> Tetrahydrofolate. Tetrahydrofolate + 2 NADP+ <=> Folate + 2 NADPH + 2 H+ (R00940, EC 1.5.1.3). Catalysed by dihydrofolate reductase: folA.
* Dihydrofolate <=> Folate. Dihydrofolate + NADP+ <=> Folate + NADPH + H+ (R02236, EC 1.5.1.3). Catalysed by dihydrofolate reductase: folA.
* L-Methionine <=> Methanethiol. O-Acetyl-L-homoserine + Methanethiol <=> L-Methionine + Acetate (R00651, EC 2.5.1.49). Catalysed by O-acetylhomoserine (thiol)-lyase: BRPE64_ACDS11050, BRPE64_ACDS15340.
* Methanethiol <=> Hydrogen sulfide. Methanethiol + Oxygen + H2O <=> Hydrogen sulfide + Formaldehyde + Hydrogen peroxide (R01851, EC 1.8.3.4). Catalysed by methanethiol oxidase: BRPE64_ACDS14710.
* Thiosulfate <=> Sulfite. Thiosulfate + Cyanide ion <=> Sulfite + Thiocyanate (R01931, EC 2.8.1.1). Catalysed by thiosulfate/3-mercaptopyruvate sulfurtransferase: sseA.
* Sulfate <=> Adenylyl sulfate. ADP + Sulfate <=> Orthophosphate + Adenylyl sulfate (R00530, EC 2.7.7.5). Catalysed by sulfate adenylyltransferase (ADP) / ATP adenylyltransferase: BRPE64_BCDS09860.
* Adenylyl sulfate <=> P1,P4-Bis(5'-adenosyl)tetraphosphate. Adenylyl sulfate + ATP <=> Sulfate + P1,P4-Bis(5'-adenosyl)tetraphosphate (R01618, EC 2.7.7.53). Catalysed by sulfate adenylyltransferase (ADP) / ATP adenylyltransferase: BRPE64_BCDS09860.
* P1,P4-Bis(5'-adenosyl)tetraphosphate <=> ADP. P1,P4-Bis(5'-adenosyl)tetraphosphate + H2O <=> 2 ADP (R00125, EC 3.6.1.41). Catalysed by bis(5'-nucleosyl)-tetraphosphatase (symmetrical): apaH (BRPE64_ACDS22030).
* AMP <=> Adenine. AMP + H2O <=> Adenine + D-Ribose 5-phosphate (R00182, EC 3.2.2.4). Catalysed by AMP nucleosidase: amn (BRPE64_BCDS12240).
* AMP <=> Adenosine. ATP + Adenosine <=> ADP + AMP (R00185, EC 2.7.1.20). Catalysed by adenosine kinase: BRPE64_ACDS23740.
* Adenosine <=> Adenine. Adenosine + Orthophosphate <=> Adenine + alpha-D-Ribose 1-phosphate (R01561, EC 2.4.2.1). Catalysed by purine-nucleoside/S-methyl-5'-thioadenosine phosphorylase / adenosine deaminase: yfiH; purine/pyrimidine-nucleoside phosphorylase: BRPE64_CCDS08270.
* AMP <=> Adenine. AMP + Diphosphate <=> Adenine + 5-Phospho-alpha-D-ribose 1-diphosphate (R00190, EC 2.4.2.7). Catalysed by adenine phosphoribosyltransferase: apt (BRPE64_ACDS02610).
* P1,P4-Bis(5'-adenosyl)tetraphosphate <=> ADP. ADP + ATP <=> Orthophosphate + P1,P4-Bis(5'-adenosyl)tetraphosphate (R00126, EC 2.7.7.53). Catalysed by sulfate adenylyltransferase (ADP) / ATP adenylyltransferase: BRPE64_BCDS09860.
* ATP <=> 3',5'-Cyclic AMP. ATP <=> 3',5'-Cyclic AMP + Diphosphate (R00089, EC 4.6.1.1). Catalysed by adenylate cyclase: BRPE64_ACDS14530, BRPE64_CCDS02550.
* 3',5'-Cyclic AMP <=> AMP. 3',5'-Cyclic AMP + H2O <=> AMP (R00191, EC 3.1.4.53). Catalysed by 3',5'-cyclic-AMP phosphodiesterase: cpdA (BRPE64_ACDS09800), BRPE64_BCDS08030.
* dATP <=> dADP. dATP + Pyruvate <=> dADP + Phosphoenolpyruvate (R01138, EC 2.7.1.40). Catalysed by pyruvate kinase: BRPE64_ACDS04920, BRPE64_DCDS10030.
* dADP <=> dAMP. ATP + dAMP <=> ADP + dADP (R01547, EC 2.7.4.3). Catalysed by adenylate kinase: adk.
* dAMP <=> Deoxyadenosine. dAMP + H2O <=> Deoxyadenosine + Orthophosphate (R02088, EC 3.1.3.5). Catalysed by 5'-nucleotidase: BRPE64_ACDS02880; 5'/3'-nucleotidase: BRPE64_ACDS15980, BRPE64_ACDS16600.
* Sulfite <=> Sulfate. Sulfite + Oxygen + H2O <=> Sulfate + Hydrogen peroxide (R00533, EC 1.8.3.1). Catalysed by sulfite oxidase: BRPE64_ACDS07320.
* Sulfite <=> Sulfate. Sulfite + Quinone + H2O <=> Sulfate + Hydroquinone (R11487, EC 1.8.5.6). Catalysed by sulfite dehydrogenase (quinone) subunit SoeA: BRPE64_ACDS15310; sulfite dehydrogenase (quinone) subunit SoeB: nrfC (BRPE64_ACDS15320); sulfite dehydrogenase (quinone) subunit SoeC: BRPE64_ACDS15330.
* Methanesulfonic acid <=> Sulfite. Methanesulfonic acid + NADH + H+ + Oxygen <=> Formaldehyde + NAD+ + Sulfite + H2O (R09513, EC 1.14.13.111). Catalysed by toluene monooxygenase electron transfer component: BRPE64_DCDS03530.
* Methanesulfonic acid <=> Sulfite. Methanesulfonic acid + Reduced FMN + Oxygen <=> FMN + Sulfite + H2O + Formaldehyde (R10206, EC 1.14.14.34, 1.14.14.5). Catalysed by FMN reductase: BRPE64_DCDS05590; alkanesulfonate monooxygenase: ssuD (BRPE64_DCDS05560).
* L-Methionine <=> L-Methionine S-oxide. L-Methionine + Thioredoxin disulfide + H2O <=> L-Methionine S-oxide + Thioredoxin (R02025, EC 1.8.4.14). Catalysed by L-methionine (R)-S-oxide reductase: BRPE64_DCDS12020.
* Cob(I)yrinate a,c diamide <=> Adenosyl cobyrinate a,c diamide. Cob(I)yrinate a,c diamide + ATP <=> Adenosyl cobyrinate a,c diamide + Triphosphate (R05220, EC 2.5.1.17). Catalysed by cob(I)alamin adenosyltransferase: BRPE64_ACDS03890; cob(I)alamin adenosyltransferase: BRPE64_BCDS09190.
* 1-(5'-Phosphoribosyl)-5-amino-4-imidazolecarboxamide <=> 5-Amino-4-imidazolecarboxyamide. 1-(5'-Phosphoribosyl)-5-amino-4-imidazolecarboxamide + Diphosphate <=> 5-Amino-4-imidazolecarboxyamide + 5-Phospho-alpha-D-ribose 1-diphosphate (R04378, EC 2.4.2.7). Catalysed by adenine phosphoribosyltransferase: apt.
* Hypoxanthine <=> Adenine. Adenine + H2O <=> Hypoxanthine + Ammonia (R01244, EC 3.5.4.2). Catalysed by adenine deaminase: add (BRPE64_ACDS07790).
* IMP <=> Hypoxanthine. IMP + Diphosphate <=> Hypoxanthine + 5-Phospho-alpha-D-ribose 1-diphosphate (R01132, EC 2.4.2.8). Catalysed by hypoxanthine phosphoribosyltransferase: BRPE64_ACDS23880.
* Dimethylallyl diphosphate <=> tRNA containing 6-isopentenyladenosine. Dimethylallyl diphosphate + tRNA adenine <=> Diphosphate + tRNA containing 6-isopentenyladenosine (R01122, EC 2.5.1.75). Catalysed by tRNA dimethylallyltransferase: miaA (BRPE64_ACDS04510).
* 3-Methyl-2-oxobutanoic acid <=> L-Valine. L-Valine + Pyruvate <=> 3-Methyl-2-oxobutanoic acid + L-Alanine (R01215, EC 2.6.1.66). Catalysed by alanine-synthesizing transaminase: BRPE64_ACDS13270.
* 3-Methyl-2-oxobutanoic acid <=> L-Valine. L-Valine + H2O + NAD+ <=> 3-Methyl-2-oxobutanoic acid + Ammonia + NADH + H+ (R01434, EC 1.4.1.9). Catalysed by leucine dehydrogenase: BRPE64_CCDS03050.
* 3-Methyl-2-oxobutanoic acid <=> [Dihydrolipoyllysine-residue (2-methylpropanoyl)transferase] S-(2-methylpropanoyl)dihydrolipoyllysine. 3-Methyl-2-oxobutanoic acid + Enzyme N6-(lipoyl)lysine <=> [Dihydrolipoyllysine-residue (2-methylpropanoyl)transferase] S-(2-methylpropanoyl)dihydrolipoyllysine + CO2 (R01701, EC 1.2.4.4). Catalysed by 2-oxoisovalerate dehydrogenase E1 component: BRPE64_ECDS00160.
* 2-Oxobutanoate <=> 2-(alpha-Hydroxypropyl)thiamine diphosphate. 2-Oxobutanoate + Thiamin diphosphate <=> 2-(alpha-Hydroxypropyl)thiamine diphosphate + CO2 (R10996, EC 1.2.4.4). Catalysed by 2-oxoisovalerate dehydrogenase E1 component: BRPE64_ECDS00160.
* 2-(alpha-Hydroxypropyl)thiamine diphosphate <=> Enzyme N6-(S-propyldihydrolipoyl)lysine. 2-(alpha-Hydroxypropyl)thiamine diphosphate + Enzyme N6-(lipoyl)lysine <=> Enzyme N6-(S-propyldihydrolipoyl)lysine + Thiamin diphosphate (R10997, EC 1.2.4.4). Catalysed by 2-oxoisovalerate dehydrogenase E1 component: BRPE64_ECDS00160.
* (S)-3-Methyl-2-oxopentanoic acid <=> L-Isoleucine. L-Isoleucine + NAD+ + H2O <=> (S)-3-Methyl-2-oxopentanoic acid + Ammonia + NADH + H+ (R02196, EC 1.4.1.9). Catalysed by leucine dehydrogenase: BRPE64_CCDS03050.
* (S)-3-Methyl-2-oxopentanoic acid <=> [Dihydrolipoyllysine-residue (2-methylpropanoyl)transferase] S-(2-methylbutanoyl)dihydrolipoyllysine. (S)-3-Methyl-2-oxopentanoic acid + Enzyme N6-(lipoyl)lysine <=> [Dihydrolipoyllysine-residue (2-methylpropanoyl)transferase] S-(2-methylbutanoyl)dihydrolipoyllysine + CO2 (R04225, EC 1.2.4.4). Catalysed by 2-oxoisovalerate dehydrogenase E1 component: BRPE64_ECDS00160.
* D-Fructose <=> D-Fructose 6-phosphate. ATP + D-Fructose <=> ADP + D-Fructose 6-phosphate (R00760, EC 2.7.1.4). Catalysed by fructokinase: BRPE64_ACDS00700.
* D-Fructose 1-phosphate <=> Glycerone phosphate. D-Fructose 1-phosphate <=> Glycerone phosphate + D-Glyceraldehyde (R02568, EC 4.1.2.13). Catalysed by fructose-bisphosphate aldolase, class I: BRPE64_DCDS10610; fructose-bisphosphate aldolase, class II: BRPE64_ACDS04930, BRPE64_BCDS01460.
* D-Mannose <=> D-Mannose 6-phosphate. Protein N(pi)-phospho-L-histidine + D-Mannose <=> Protein histidine + D-Mannose 6-phosphate (R02630, EC 2.7.1.191). Catalysed by mannose PTS system EIIA component: BRPE64_ACDS01910.
* alpha-D-Glucose <=> beta-D-Glucose (R01602, EC 5.1.3.3). Catalysed by aldose 1-epimerase: BRPE64_ACDS23480, BRPE64_BCDS06720, galM, BRPE64_DCDS02850.
* beta-D-Glucose <=> beta-D-Glucose 6-phosphate. ATP + beta-D-Glucose <=> ADP + beta-D-Glucose 6-phosphate (R01600, EC 2.7.1.2). Catalysed by glucokinase: glk.
* beta-D-Glucose <=> beta-D-Glucose 6-phosphate. Polyphosphate + beta-D-Glucose <=> Polyphosphate + beta-D-Glucose 6-phosphate (R02187, EC 2.7.1.63). Catalysed by polyphosphate glucokinase: BRPE64_BCDS05950.
* alpha-D-Glucose 6-phosphate <=> alpha-D-Glucose. Protein N(pi)-phospho-L-histidine + D-Glucose <=> Protein histidine + alpha-D-Glucose 6-phosphate (R02738, EC 2.7.1.199). Catalysed by glucose PTS system EIICB or EIICBA component: ptsG (BRPE64_DCDS00970).
* CTP <=> CMP. CTP + H2O <=> CMP + Diphosphate (R00515, EC 3.6.1.-). Catalysed by nucleoside triphosphate pyrophosphatase: BRPE64_ACDS09320.
* CMP <=> Cytidine. CMP + H2O <=> Cytidine + Orthophosphate (R00511, EC 3.1.3.5). Catalysed by 5'-nucleotidase: BRPE64_ACDS02880; 5'/3'-nucleotidase: BRPE64_ACDS15980, BRPE64_ACDS16600.
* Uracil <=> Cytosine. Cytosine + H2O <=> Uracil + Ammonia (R00974, EC 3.5.4.1). Catalysed by cytosine/creatinine deaminase: codA (BRPE64_ACDS10140).
* Cytidine <=> Cytosine. Cytidine + Orthophosphate <=> Cytosine + alpha-D-Ribose 1-phosphate (R02296, EC 2.4.2.2). Catalysed by purine/pyrimidine-nucleoside phosphorylase: BRPE64_CCDS08270.
* CDP <=> CMP. ATP + CMP <=> ADP + CDP (R00512, EC 2.7.4.25). Catalysed by CMP/dCMP kinase: cmk (BRPE64_ACDS20670).
* dCTP <=> dUTP. dCTP + H2O <=> dUTP + Ammonia (R02325, EC 3.5.4.13). Catalysed by dCTP deaminase: dcd (BRPE64_ACDS06760).
* dUDP <=> dUMP. ATP + dUMP <=> ADP + dUDP (R02098, EC 2.7.4.9). Catalysed by dTMP kinase: tmk.
* D-Lysine <=> 6-Amino-2-oxohexanoate. D-Lysine + 2-Oxo acid <=> 6-Amino-2-oxohexanoate + D-Amino acid (R02851, EC 2.6.1.21). Catalysed by D-alanine transaminase: BRPE64_ACDS01720.
* L-Pipecolate <=> Delta1-Piperideine-2-carboxylate. L-Pipecolate + NAD+ <=> Delta1-Piperideine-2-carboxylate + NADH + H+ (R02201, EC 1.5.1.1). Catalysed by 1-piperideine-2-carboxylate/1-pyrroline-2-carboxylate reductase [NAD(P)H]: BRPE64_BCDS09290.
* L-Serine <=> Dehydroalanine. L-Serine <=> Dehydroalanine + H2O (R00590, EC 4.3.1.17). Catalysed by L-serine dehydratase: BRPE64_ACDS27310, sdaB.
